Citrate cycle (TCA cycle) in an organism or community that the file does not name
Subsystem of unknown_taxon_SEED_model (freiburgermsu/CommScores), a genome-scale metabolic model of an organism or community that the file does not name. It holds 11 reactions and 24 genes.
The model file names no subsystems; reactions are grouped by the subsystem or pathway that their identifiers have in BiGG, VMH, KEGG or MetaCyc, so a group may be only a fragment of its pathway.

reaction | equation | compartment | EC | gene rule | PMID
(S)-malate:NAD+ oxidoreductase | NAD + L-Malate ⇌ NADH + Oxaloacetate + H+ | cytosol | 1.1.1.299, 1.1.1.37 | EA_S1_assembly.RAST.CDS.1563 or EA_S1_assembly.RAST.CDS.1563_mRNA | -
acetyl CoA oxaloacetate C acetyltransferase thioester hydrolysing | H2O + Acetyl-CoA + Oxaloacetate → CoA + H+ + Citrate | cytosol | 2.3.3.1, 2.3.3.16, 2.3.3.3 | EA_S1_assembly.RAST.CDS.3233 or EA_S1_assembly.RAST.CDS.3233_mRNA or EA_S1_assembly.RAST.CDS.4006 or EA_S1_assembly.RAST.CDS.4006_mRNA | -
citrate hydro lyase cis aconitate forming | Citrate ⇌ H2O + cis-Aconitate | cytosol | 4.2.1.3, 4.2.1.4 | (EA_S1_assembly.RAST.CDS.1196 or EA_S1_assembly.RAST.CDS.1196_mRNA) or (EA_S1_assembly.RAST.CDS.409 or EA_S1_assembly.RAST.CDS.409_mRNA) | -
isocitrate hydro lyase cis aconitate forming | Isocitrate ⇌ H2O + cis-Aconitate | cytosol | 4.2.1.3 | (EA_S1_assembly.RAST.CDS.1196 or EA_S1_assembly.RAST.CDS.1196_mRNA) or (EA_S1_assembly.RAST.CDS.409 or EA_S1_assembly.RAST.CDS.409_mRNA) | -
Succinate:CoA ligase (ADP-forming) | ATP + CoA + Succinate ⇌ ADP + Phosphate + Succinyl-CoA | cytosol | 6.2.1.5 | (EA_S1_assembly.RAST.CDS.3241 or EA_S1_assembly.RAST.CDS.3241_mRNA) and (EA_S1_assembly.RAST.CDS.3240 or EA_S1_assembly.RAST.CDS.3240_mRNA) | -
succinyl-CoA:enzyme N6-(dihydrolipoyl)lysine S-succinyltransferase | Succinyl-CoA + Dihydrolipoamide ⇌ CoA + S-Succinyldihydrolipoamide | cytosol | 2.3.1.61 | EA_S1_assembly.RAST.CDS.3239 or EA_S1_assembly.RAST.CDS.3239_mRNA | -
3-Carboxy-1-hydroxypropyl-ThPP:lipoamde | Lipoamide + 3-Carboxy-1-hydroxypropyl-ThPP ⇌ TPP + S-Succinyldihydrolipoamide | cytosol | 1.2.4.2 | EA_S1_assembly.RAST.CDS.3238 or EA_S1_assembly.RAST.CDS.3238_mRNA | -
2-Oxoglutarate:Thiamin diphosphate 2-oxidoreductase(decarboxylating | 2-Oxoglutarate + TPP + H+ → CO2 + 3-Carboxy-1-hydroxypropyl-ThPP | cytosol | 1.2.4.2 | EA_S1_assembly.RAST.CDS.3238 or EA_S1_assembly.RAST.CDS.3238_mRNA | -
S malate hydro lyase fumarate forming | L-Malate ⇌ H2O + Fumarate | cytosol | 4.2.1.2 | (EA_S1_assembly.RAST.CDS.2346 or EA_S1_assembly.RAST.CDS.2346_mRNA) or (EA_S1_assembly.RAST.CDS.20 or EA_S1_assembly.RAST.CDS.20_mRNA) | -
Isocitrate:NADP+ oxidoreductase (decarboxylating) | NADP + Isocitrate ⇌ NADPH + H+ + Oxalosuccinate | cytosol | 1.1.1.42 | EA_S1_assembly.RAST.CDS.645 or EA_S1_assembly.RAST.CDS.645_mRNA | -
oxalosuccinate carboxy lyase 2 oxoglutarate forming | H+ + Oxalosuccinate → CO2 + 2-Oxoglutarate | cytosol | 1.1.1.42, 4.1.1.- | EA_S1_assembly.RAST.CDS.645 or EA_S1_assembly.RAST.CDS.645_mRNA | -